One subsystem of AGORA2 Pantoea agglomerans 299R, a genome-scale metabolic model of Pantoea agglomerans 299R, version 2.01: 9 reactions and 8 genes.
Reactions are grouped by the subsystem they have in other AGORA2 strains.

reaction | equation | compartment | EC | gene rule | PMID
2 dehydropantoate 2 reductase | 2-Dehydropantoate + proton + Nicotinamide adenine dinucleotide phosphate - reduced <=> Nicotinamide adenine dinucleotide phosphate + (R)-Pantoate | cytoplasm | 1.1.1.169 | F385_RS12715 or F385_RS06945 | -
Pantothenate Kinase | ATP + (R)-Pantothenate => D-4-Phosphopantothenate + ADP + proton | cytoplasm | 2.7.1.33 | F385_RS20735 | -
Phosphopantothenate-Cysteine Ligase | D-4-Phosphopantothenate + ATP + L-cysteine => N-((R)-4-Phosphopantothenoyl)-L-cysteine + AMP + proton + Diphosphate | cytoplasm | 6.3.2.-, 6.3.2.5 | F385_RS09350 | -
Phosphopantothenoylcysteine Decarboxylase | N-((R)-4-Phosphopantothenoyl)-L-cysteine + proton => Carbon dioxide + Pantetheine 4-phosphate | cytoplasm | 4.1.1.36 | F385_RS09350 and F385_RS09350 | -
Phosphopantetheine Adenylyltransferase (Ec 2.7.7.3) | ATP + proton + Pantetheine 4-phosphate => Dephospho-CoA + Diphosphate | cytoplasm | - | F385_RS09325 | -
Dephospho Coenzyme A Kinase | ATP + Dephospho-CoA => ADP + Coenzyme A + proton | cytoplasm | 2.7.1.24 | F385_RS18920 | -
(R)-4-Phosphopantothenate:L-Cysteine Ligase Ec:6.3.2.5 | D-4-Phosphopantothenate + CTP + L-cysteine => N-((R)-4-Phosphopantothenoyl)-L-cysteine + CMP + proton + Diphosphate | cytoplasm | 6.3.2.5 | F385_RS09350 | -
acyl-carrier protein synthase | apoprotein + Coenzyme A => acyl carrier protein + proton + adenosine 3,5-bismonophosphate(4-) | cytoplasm | 2.7.8.7 | F385_RS01565 | -
[acyl-carrier-protein] phosphodiesterase | acyl carrier protein + Water => apoprotein + proton + Pantetheine 4-phosphate | cytoplasm | 3.1.4.14 | F385_RS12615 | -

Genes: F385_RS01565, F385_RS12615, F385_RS18920, F385_RS12715, F385_RS06945, F385_RS20735, F385_RS09350, F385_RS09325

Subsystem: CoA synthesis